A KEGG organism pathway
Organism: Lachancea thermotolerans (Eukaryotes > Fungi > Ascomycetes > Saccharomycetes) (part 3 of 8)
The steps and any description are KEGG's general ones. This genome's genes are matched to them by orthology.

Reaction sequence 20:
(4) (S)-Dihydroorotate <=> Orotate. (S)-Dihydroorotate + Fumarate <=> Orotate + Succinate (R01867, EC 1.3.98.1). Catalysed by dihydroorotate dehydrogenase (fumarate): KLTH0F00308g. Alternatively: (S)-Dihydroorotate + Quinone <=> Orotate + Hydroquinone (R01868, EC 1.3.5.2). Catalysed by dihydroorotate dehydrogenase: KLTH0A05104g.
(5) Orotate + 5-Phospho-alpha-D-ribose 1-diphosphate <=> Orotidine 5'-phosphate. Orotidine 5'-phosphate + Diphosphate <=> Orotate + 5-Phospho-alpha-D-ribose 1-diphosphate (R01870, EC 2.4.2.10). Catalysed by orotate phosphoribosyltransferase: KLTH0C04158g.
(6) Orotidine 5'-phosphate <=> UMP. Orotidine 5'-phosphate <=> UMP + CO2 (R00965, EC 4.1.1.23). Catalysed by orotidine-5'-phosphate decarboxylase: KLTH0H14168g.

Reaction sequence 21:
(1) Acetyl-CoA <=> Acetoacetyl-CoA. 2 Acetyl-CoA <=> CoA + Acetoacetyl-CoA (R00238, EC 2.3.1.16, 2.3.1.9). Catalysed by acetyl-CoA C-acetyltransferase: KLTH0E11154g; acetyl-CoA acyltransferase 1: KLTH0E00682g.
(2) Acetoacetyl-CoA + Acetyl-CoA <=> (S)-3-Hydroxy-3-methylglutaryl-CoA. (S)-3-Hydroxy-3-methylglutaryl-CoA + CoA <=> Acetyl-CoA + H2O + Acetoacetyl-CoA (R01978, EC 2.3.3.10). Catalysed by hydroxymethylglutaryl-CoA synthase: KLTH0E16192g.
(3) (S)-3-Hydroxy-3-methylglutaryl-CoA <=> (R)-Mevalonate. (R)-Mevalonate + CoA + 2 NADP+ <=> (S)-3-Hydroxy-3-methylglutaryl-CoA + 2 NADPH + 2 H+ (R02082, EC 1.1.1.34). Catalysed by hydroxymethylglutaryl-CoA reductase (NADPH): KLTH0D16786g.
(4) (R)-Mevalonate <=> (R)-5-Phosphomevalonate. ATP + (R)-Mevalonate <=> ADP + (R)-5-Phosphomevalonate (R02245, EC 2.7.1.36). Catalysed by mevalonate kinase: KLTH0D12232g.
(5) (R)-5-Phosphomevalonate <=> (R)-5-Diphosphomevalonate. ATP + (R)-5-Phosphomevalonate <=> ADP + (R)-5-Diphosphomevalonate (R03245, EC 2.7.4.2). Catalysed by phosphomevalonate kinase: KLTH0D12672g.
(6) (R)-5-Diphosphomevalonate <=> Isopentenyl diphosphate. ATP + (R)-5-Diphosphomevalonate <=> ADP + Orthophosphate + Isopentenyl diphosphate + CO2 (R01121, EC 4.1.1.33). Catalysed by diphosphomevalonate decarboxylase: KLTH0A07238g.
(7) Isopentenyl diphosphate <=> Dimethylallyl diphosphate (R01123, EC 5.3.3.2). Catalysed by isopentenyl-diphosphate Delta-isomerase: KLTH0D09658g.

Reaction sequence 22:
(1) Chorismate <=> Anthranilate. Chorismate + Ammonia <=> Anthranilate + Pyruvate + H2O (R00985, EC 4.1.3.27). Catalysed by anthranilate synthase / indole-3-glycerol phosphate synthase: KLTH0B00968g; anthranilate synthase component I: KLTH0C07084g. Alternatively: Chorismate + L-Glutamine <=> Anthranilate + Pyruvate + L-Glutamate (R00986, EC 4.1.3.27). Catalysed by anthranilate synthase / indole-3-glycerol phosphate synthase: KLTH0B00968g; anthranilate synthase component I: KLTH0C07084g.
(2) Anthranilate <=> N-(5-Phospho-D-ribosyl)anthranilate. N-(5-Phospho-D-ribosyl)anthranilate + Diphosphate <=> Anthranilate + 5-Phospho-alpha-D-ribose 1-diphosphate (R01073, EC 2.4.2.18). Catalysed by anthranilate phosphoribosyltransferase: KLTH0F16522g.
(3) N-(5-Phospho-D-ribosyl)anthranilate <=> 1-(2-Carboxyphenylamino)-1-deoxy-D-ribulose 5-phosphate (R03509, EC 5.3.1.24). Catalysed by phosphoribosylanthranilate isomerase: KLTH0G16280g.
(4) 1-(2-Carboxyphenylamino)-1-deoxy-D-ribulose 5-phosphate <=> Indoleglycerol phosphate. 1-(2-Carboxyphenylamino)-1-deoxy-D-ribulose 5-phosphate <=> Indoleglycerol phosphate + CO2 + H2O (R03508, EC 4.1.1.48). Catalysed by anthranilate synthase / indole-3-glycerol phosphate synthase: KLTH0B00968g.
(5) Indoleglycerol phosphate <=> L-Tryptophan. L-Serine + Indoleglycerol phosphate <=> L-Tryptophan + D-Glyceraldehyde 3-phosphate + H2O (R02722, EC 4.2.1.20). Catalysed by tryptophan synthase: KLTH0E07348g.

Reaction sequence 23:
(1) Acetyl-CoA + Oxaloacetate <=> Citrate. Reaction R00351 (KLTH0H12606g), as in step 1 of reaction sequence 4.
(2) Citrate <=> cis-Aconitate. Reaction R01325 (KLTH0D03630g), as in step 2 of reaction sequence 4.
(3) cis-Aconitate <=> Isocitrate. Reaction R01900 (KLTH0D03630g), as in step 2 of reaction sequence 4.
(4) Isocitrate <=> Glyoxylate. Isocitrate <=> Succinate + Glyoxylate (R00479, EC 4.1.3.1). Catalysed by isocitrate/methylisocitrate lyase: KLTH0A04466g.
(5) Acetyl-CoA + Glyoxylate <=> (S)-Malate. (S)-Malate + CoA <=> Acetyl-CoA + H2O + Glyoxylate (R00472, EC 2.3.3.9). Catalysed by malate synthase: KLTH0E09856g.
(6) (S)-Malate <=> Oxaloacetate. Reaction R00342 (KLTH0C01188g, KLTH0E09614g, KLTH0F18854g), as in step 10 of reaction sequence 4.

Reaction sequence 24:
(1) UDP <=> dUDP. Reaction R02018 (KLTH0A04686g, KLTH0D09922g, KLTH0B03938g), as in step 7 of reaction sequence 12.
(2) dUDP <=> dUTP. Reaction R02331 (KLTH0B04004g), as in step 8 of reaction sequence 12.
(3) dUTP <=> dUMP. dUTP + H2O <=> dUMP + Diphosphate (R02100, EC 3.6.1.23). Catalysed by dUTP diphosphatase: KLTH0E05038g.
(4) dUMP <=> dTMP. dUMP + 5,10-Methylenetetrahydrofolate <=> Dihydrofolate + dTMP (R02101, EC 2.1.1.45). Catalysed by thymidylate synthase: KLTH0F17864g.
(5) dTMP <=> dTDP. ATP + dTMP <=> ADP + dTDP (R02094, EC 2.7.4.9). Catalysed by dTMP kinase: KLTH0C02728g.
(6) dTDP <=> dTTP. ATP + dTDP <=> ADP + dTTP (R02093, EC 2.7.4.6). Catalysed by nucleoside-diphosphate kinase: KLTH0B04004g.

Reaction sequence 25 (genes listed for only part of it):
(1) Glycine + NAD+ <=> ADP-5-ethyl-4-methylthiazole-2-carboxylate. NAD+ + Glycine + [Protein]-L-cysteine <=> ADP-5-ethyl-4-methylthiazole-2-carboxylate + Nicotinamide + [Protein]-dehydroalanine + 3 H2O (R10685, EC 2.4.2.60). Catalysed by cysteine-dependent adenosine diphosphate thiazole synthase: KLTH0B03916g.
(2) ADP-5-ethyl-4-methylthiazole-2-carboxylate <=> 2-(2-Carboxy-4-methylthiazol-5-yl)ethyl phosphate. Reaction R10711. No gene is listed for this step.
(3) New starting compound: Pyridoxal phosphate <=> 4-Amino-2-methyl-5-(phosphooxymethyl)pyrimidine. Pyridoxal phosphate + L-Histidine <=> 4-Amino-2-methyl-5-(phosphooxymethyl)pyrimidine (R10686). Catalysed by pyrimidine precursor biosynthesis enzyme: KLTH0B02574g.
(4) 4-Amino-2-methyl-5-(phosphooxymethyl)pyrimidine <=> 4-Amino-5-hydroxymethyl-2-methylpyrimidine diphosphate. ATP + 4-Amino-2-methyl-5-(phosphooxymethyl)pyrimidine <=> ADP + 4-Amino-5-hydroxymethyl-2-methylpyrimidine diphosphate (R04509, EC 2.7.4.7). Catalysed by hydroxymethylpyrimidine/phosphomethylpyrimidine kinase / thiaminase: KLTH0F06732g.
(5) 4-Amino-5-hydroxymethyl-2-methylpyrimidine diphosphate + 2-(2-Carboxy-4-methylthiazol-5-yl)ethyl phosphate <=> Thiamin monophosphate. 4-Amino-5-hydroxymethyl-2-methylpyrimidine diphosphate + 2-(2-Carboxy-4-methylthiazol-5-yl)ethyl phosphate <=> Thiamin monophosphate + Diphosphate + CO2 (R10712, EC 2.5.1.3). Catalysed by thiamine-phosphate diphosphorylase / hydroxyethylthiazole kinase: KLTH0H03784g.
(6) Thiamin monophosphate <=> Thiamine. Thiamin monophosphate + H2O <=> Thiamine + Orthophosphate (R02135, EC 3.1.3.1, 3.1.3.2). Catalysed by alkaline phosphatase: KLTH0E11638g; acid phosphatase: KLTH0C00396g, KLTH0D00198g; low molecular weight phosphotyrosine protein phosphatase: KLTH0F11858g.
(7) Thiamine <=> Thiamin diphosphate. ATP + Thiamine <=> AMP + Thiamin diphosphate (R00619, EC 2.7.6.2). Catalysed by thiamine pyrophosphokinase: KLTH0G02508g.

Reaction sequence 26:
(1) L-Glutamate <=> N-Acetyl-L-glutamate. Acetyl-CoA + L-Glutamate <=> CoA + N-Acetyl-L-glutamate (R00259, EC 2.3.1.1). Catalysed by amino-acid N-acetyltransferase: KLTH0H10186g; glutamate N-acetyltransferase / amino-acid N-acetyltransferase: KLTH0B04488g.
(2) N-Acetyl-L-glutamate <=> N-Acetyl-L-glutamate 5-phosphate. ATP + N-Acetyl-L-glutamate <=> ADP + N-Acetyl-L-glutamate 5-phosphate (R02649, EC 2.7.2.8). Catalysed by N-acetyl-gamma-glutamyl-phosphate reductase / acetylglutamate kinase: KLTH0A04576g.
(3) N-Acetyl-L-glutamate 5-phosphate <=> N-Acetyl-L-glutamate 5-semialdehyde. N-Acetyl-L-glutamate 5-semialdehyde + Orthophosphate + NADP+ <=> N-Acetyl-L-glutamate 5-phosphate + NADPH + H+ (R03443, EC 1.2.1.38). Catalysed by N-acetyl-gamma-glutamyl-phosphate reductase / acetylglutamate kinase: KLTH0A04576g.
(4) N-Acetyl-L-glutamate 5-semialdehyde <=> N-Acetylornithine. N-Acetylornithine + 2-Oxoglutarate <=> N-Acetyl-L-glutamate 5-semialdehyde + L-Glutamate (R02283, EC 2.6.1.11). Catalysed by acetylornithine aminotransferase: KLTH0F19448g.
(5) N-Acetylornithine <=> L-Ornithine. N-Acetylornithine + L-Glutamate <=> L-Ornithine + N-Acetyl-L-glutamate (R02282, EC 2.3.1.35). Catalysed by glutamate N-acetyltransferase / amino-acid N-acetyltransferase: KLTH0B04488g.

Reaction sequence 27:
(1) IMP <=> Xanthosine 5'-phosphate. IMP + NAD+ + H2O <=> Xanthosine 5'-phosphate + NADH + H+ (R01130, EC 1.1.1.205). Catalysed by IMP dehydrogenase: KLTH0D15906g.
(2) Xanthosine 5'-phosphate <=> GMP. ATP + Xanthosine 5'-phosphate + Ammonia <=> AMP + Diphosphate + GMP (R01230, EC 6.3.5.2). Catalysed by GMP synthase (glutamine-hydrolysing): KLTH0D12584g. Alternatively: ATP + Xanthosine 5'-phosphate + L-Glutamine + H2O <=> AMP + Diphosphate + GMP + L-Glutamate (R01231, EC 6.3.5.2). Catalysed by GMP synthase (glutamine-hydrolysing): KLTH0D12584g.
(3) GMP <=> GDP. ATP + GMP <=> ADP + GDP (R00332, EC 2.7.4.8). Catalysed by guanylate kinase: KLTH0G04796g.
(4) GDP <=> GTP. ATP + GDP <=> ADP + GTP (R00330, EC 2.7.4.6). Catalysed by nucleoside-diphosphate kinase: KLTH0B04004g.

Reaction sequence 28:
(1) UMP <=> UDP. ATP + UMP <=> ADP + UDP (R00158, EC 2.7.4.14). Catalysed by UMP-CMP kinase: KLTH0C00528g.
(2) UDP <=> UTP. ATP + UDP <=> ADP + UTP (R00156, EC 2.7.4.6). Catalysed by nucleoside-diphosphate kinase: KLTH0B04004g.
(3) UTP <=> CTP. ATP + UTP + Ammonia <=> ADP + Orthophosphate + CTP (R00571, EC 6.3.4.2). Catalysed by CTP synthase: KLTH0E01914g. Alternatively: ATP + UTP + L-Glutamine + H2O <=> ADP + Orthophosphate + CTP + L-Glutamate (R00573, EC 6.3.4.2). Catalysed by CTP synthase: KLTH0E01914g.
(4) CTP <=> CDP. ATP + CDP <=> ADP + CTP (R00570, EC 2.7.4.6). Catalysed by nucleoside-diphosphate kinase: KLTH0B04004g.

Reaction sequence 29:
(1) Tetrahydrofolate <=> 5,10-Methylenetetrahydrofolate. 5,10-Methylenetetrahydrofolate + Glycine + H2O <=> Tetrahydrofolate + L-Serine (R00945, EC 2.1.2.1). Catalysed by glycine hydroxymethyltransferase: KLTH0G18502g, KLTH0H10252g.
(2) 5,10-Methylenetetrahydrofolate <=> 5,10-Methenyltetrahydrofolate. 5,10-Methylenetetrahydrofolate + NADP+ <=> 5,10-Methenyltetrahydrofolate + NADPH (R01220, EC 1.5.1.5). Catalysed by methylenetetrahydrofolate dehydrogenase (NADP+) / methenyltetrahydrofolate cyclohydrolase / formyltetrahydrofolate synthetase: KLTH0B01496g, KLTH0E14366g. Alternatively: 5,10-Methylenetetrahydrofolate + NAD+ <=> 5,10-Methenyltetrahydrofolate + NADH (R01218, EC 1.5.1.15). Catalysed by methylenetetrahydrofolate dehydrogenase (NAD+): KLTH0F17754g.
(3) 5,10-Methenyltetrahydrofolate <=> 10-Formyltetrahydrofolate. 5,10-Methenyltetrahydrofolate + H2O <=> 10-Formyltetrahydrofolate + H+ (R01655, EC 3.5.4.9). Catalysed by methylenetetrahydrofolate dehydrogenase (NADP+) / methenyltetrahydrofolate cyclohydrolase / formyltetrahydrofolate synthetase: KLTH0B01496g, KLTH0E14366g.
(4) 10-Formyltetrahydrofolate <=> Tetrahydrofolate. Tetrahydrofolate + Formate + ATP <=> ADP + Orthophosphate + 10-Formyltetrahydrofolate (R00943, EC 6.3.4.3). Catalysed by methylenetetrahydrofolate dehydrogenase (NADP+) / methenyltetrahydrofolate cyclohydrolase / formyltetrahydrofolate synthetase: KLTH0B01496g, KLTH0E14366g.

Reaction sequence 30:
(1) Pantothenate <=> D-4'-Phosphopantothenate. ATP + Pantothenate <=> ADP + D-4'-Phosphopantothenate (R03018, EC 2.7.1.33). Catalysed by type II pantothenate kinase: KLTH0F00814g.
(2) D-4'-Phosphopantothenate <=> (R)-4'-Phosphopantothenoyl-L-cysteine. ATP + D-4'-Phosphopantothenate + L-Cysteine <=> AMP + Diphosphate + (R)-4'-Phosphopantothenoyl-L-cysteine (R04230, EC 6.3.2.51). Catalysed by phosphopantothenate---cysteine ligase (ATP): KLTH0G10846g.
(3) (R)-4'-Phosphopantothenoyl-L-cysteine <=> Pantetheine 4'-phosphate. (R)-4'-Phosphopantothenoyl-L-cysteine <=> Pantetheine 4'-phosphate + CO2 (R03269, EC 4.1.1.36). Catalysed by phosphopantothenoylcysteine decarboxylase: KLTH0C01034g.
(4) Pantetheine 4'-phosphate <=> Dephospho-CoA. ATP + Pantetheine 4'-phosphate <=> Diphosphate + Dephospho-CoA (R03035, EC 2.7.7.3). Catalysed by pantetheine-phosphate adenylyltransferase: KLTH0B09922g.
(5) Dephospho-CoA <=> CoA. ATP + Dephospho-CoA <=> ADP + CoA (R00130, EC 2.7.1.24). Catalysed by dephospho-CoA kinase: KLTH0F08338g.

Reaction sequence 31:
(1) (Glc)3 (GlcNAc)2 (Man)9 (Asn)1 <=> (Glc)2 (GlcNAc)2 (Man)9 (Asn)1. H2O + G00009 <=> beta-D-Glucose + G00171 (R05979, EC 3.2.1.106). Catalysed by mannosyl-oligosaccharide glucosidase: KLTH0E07304g.
(2) (Glc)2 (GlcNAc)2 (Man)9 (Asn)1 <=> (Glc)1 (GlcNAc)2 (Man)9 (Asn)1. H2O + G00171 <=> D-Glucose + G00010 (R05980, EC 3.2.1.207). Catalysed by mannosyl-oligosaccharide alpha-1,3-glucosidase: KLTH0H06336g.
(3) (Glc)1 (GlcNAc)2 (Man)9 (Asn)1 <=> (GlcNAc)2 (Man)9 (Asn)1. H2O + G00010 <=> D-Glucose + G00011 (R05981, EC 3.2.1.207). Catalysed by mannosyl-oligosaccharide alpha-1,3-glucosidase: KLTH0H06336g.
(4) (GlcNAc)2 (Man)9 (Asn)1 <=> (GlcNAc)2 (Man)8 (Asn)1. H2O + G00011 <=> D-Mannose + G10694 (R06722, EC 3.2.1.209). Catalysed by endoplasmic reticulum Man9GlcNAc2 1,2-alpha-mannosidase: KLTH0D17908g.
(5) (GlcNAc)2 (Man)8 (Asn)1 <=> (GlcNAc)2 (Man)5 (Asn)1. G10694 + 3 H2O <=> G00012 + 3 D-Mannose (R12479, EC 3.2.1.113). Catalysed by mannosyl-oligosaccharide alpha-1,2-mannosidase: KLTH0G18480g.

Reaction sequence 32:
(1) 3-Methyl-2-oxobutanoic acid <=> 2-Dehydropantoate. 5,10-Methylenetetrahydrofolate + 3-Methyl-2-oxobutanoic acid + H2O <=> Tetrahydrofolate + 2-Dehydropantoate (R01226, EC 2.1.2.11). Catalysed by 3-methyl-2-oxobutanoate hydroxymethyltransferase: KLTH0E13486g.
(2) 2-Dehydropantoate <=> (R)-Pantoate. (R)-Pantoate + NADP+ <=> 2-Dehydropantoate + NADPH + H+ (R02472, EC 1.1.1.169). Catalysed by 2-dehydropantoate 2-reductase: KLTH0F07172g.
(3) New starting compound: Spermine <=> 3-Aminopropanal. Spermine + Oxygen + H2O <=> Spermidine + 3-Aminopropanal + Hydrogen peroxide (R09076, EC 1.5.3.17). Catalysed by polyamine oxidase: KLTH0D07942g.
(4) 3-Aminopropanal <=> beta-Alanine. 3-Aminopropanal + NAD+ + H2O <=> beta-Alanine + NADH + H+ (R00904, EC 1.2.1.3). Catalysed by aldehyde dehydrogenase (NAD+): KLTH0A04796g, KLTH0D00682g, KLTH0D04576g, KLTH0E12210g, KLTH0F09658g, KLTH0F09680g.
(5) (R)-Pantoate + beta-Alanine <=> Pantothenate. ATP + (R)-Pantoate + beta-Alanine <=> AMP + Diphosphate + Pantothenate (R02473, EC 6.3.2.1). Catalysed by pantoate--beta-alanine ligase: KLTH0E01166g.

Reaction sequence 33:
(1) L-Glutamate <=> 4-Aminobutanoate. L-Glutamate <=> 4-Aminobutanoate + CO2 (R00261, EC 4.1.1.15). Catalysed by glutamate decarboxylase: KLTH0E14080g.
(2) 4-Aminobutanoate <=> Succinate semialdehyde. 4-Aminobutanoate + 2-Oxoglutarate <=> Succinate semialdehyde + L-Glutamate (R01648, EC 2.6.1.19). Catalysed by 4-aminobutyrate aminotransferase / (S)-3-amino-2-methylpropionate transaminase: KLTH0H08976g.
(3) Succinate semialdehyde <=> Succinate. Succinate semialdehyde + NAD+ + H2O <=> Succinate + NADH + H+ (R00713, EC 1.2.1.16). Catalysed by succinate-semialdehyde dehydrogenase / glutarate-semialdehyde dehydrogenase: KLTH0G16126g, KLTH0H08162g. Alternatively: Succinate semialdehyde + NADP+ + H2O <=> Succinate + NADPH + H+ (R00714, EC 1.2.1.16, 1.2.1.79). Catalysed by succinate-semialdehyde dehydrogenase / glutarate-semialdehyde dehydrogenase: KLTH0G16126g, KLTH0H08162g.

Reaction sequence 34:
(1) IMP <=> N6-(1,2-Dicarboxyethyl)-AMP. GTP + IMP + L-Aspartate <=> GDP + Orthophosphate + N6-(1,2-Dicarboxyethyl)-AMP (R01135, EC 6.3.4.4). Catalysed by adenylosuccinate synthase: KLTH0B08118g.
(2) N6-(1,2-Dicarboxyethyl)-AMP <=> AMP. N6-(1,2-Dicarboxyethyl)-AMP <=> Fumarate + AMP (R01083, EC 4.3.2.2). Catalysed by adenylosuccinate lyase: KLTH0A03344g.
(3) AMP => ADP. ATP + AMP <=> 2 ADP (R00127, EC 2.7.4.3). Catalysed by adenylate kinase: KLTH0E10274g; adenylate kinase: KLTH0H01298g. Alternatively: Nucleoside triphosphate + AMP <=> NDP + ADP (R00333, EC 2.7.4.10). Catalysed by nucleoside-triphosphate--adenylate kinase: KLTH0G14322g.
(4) ADP <=> ATP. ATP + NDP <=> ADP + Nucleoside triphosphate (R00331, EC 2.7.4.6). Catalysed by nucleoside-diphosphate kinase: KLTH0B04004g.

Reaction sequence 35:
(1) Sulfate <=> Adenylyl sulfate. ATP + Sulfate <=> Diphosphate + Adenylyl sulfate (R00529, EC 2.7.7.4). Catalysed by sulfate adenylyltransferase: KLTH0B01914g.
(2) Adenylyl sulfate <=> 3'-Phosphoadenylyl sulfate. ATP + Adenylyl sulfate <=> ADP + 3'-Phosphoadenylyl sulfate (R00509, EC 2.7.1.25). Catalysed by adenylylsulfate kinase: KLTH0D06314g.
(3) 3'-Phosphoadenylyl sulfate <=> Sulfite. Thioredoxin + 3'-Phosphoadenylyl sulfate <=> Thioredoxin disulfide + Sulfite + Adenosine 3',5'-bisphosphate (R02021, EC 1.8.4.8). Catalysed by phosphoadenosine phosphosulfate reductase: KLTH0F18656g.
(4) Sulfite <=> Hydrogen sulfide. Hydrogen sulfide + 3 NADP+ + 3 H2O <=> Sulfite + 3 NADPH + 3 H+ (R00858, EC 1.8.1.2). Catalysed by sulfite reductase (NADPH) flavoprotein alpha-component: KLTH0E04796g; sulfite reductase (NADPH) hemoprotein beta-component: KLTH0D17512g.

Reaction sequence 36:
(1) Glycine + Lipoylprotein <=> [Protein]-S8-aminomethyldihydrolipoyllysine + CO2 (R03425, EC 1.4.4.2). Catalysed by glycine cleavage system P protein (glycine dehydrogenase): KLTH0H02750g.
(2) [Protein]-S8-aminomethyldihydrolipoyllysine + Tetrahydrofolate <=> Dihydrolipoylprotein + 5,10-Methylenetetrahydrofolate + Ammonia (R04125, EC 2.1.2.10). Catalysed by glycine cleavage system T protein (aminomethyltransferase): KLTH0C08030g.
(3) Dihydrolipoylprotein <=> Lipoylprotein. Dihydrolipoylprotein + NAD+ <=> Lipoylprotein + NADH + H+ (R03815, EC 1.8.1.4). Catalysed by dihydrolipoyl dehydrogenase: KLTH0A02992g.
(4) From the substrate of step 2: Glycine + Tetrahydrofolate <=> Ammonia + 5,10-Methylenetetrahydrofolate. Glycine + Tetrahydrofolate + NAD+ <=> 5,10-Methylenetetrahydrofolate + Ammonia + CO2 + NADH + H+ (R01221, EC 1.4.1.27). Catalysed by glycine cleavage system P protein (glycine dehydrogenase): KLTH0H02750g; dihydrolipoyl dehydrogenase: KLTH0A02992g; glycine cleavage system T protein (aminomethyltransferase): KLTH0C08030g; glycine cleavage system H protein: KLTH0D01012g.

Reaction sequence 37:
(1) D-Galactose <=> alpha-D-Galactose (R10619, EC 5.1.3.3). Catalysed by aldose 1-epimerase: KLTH0A01958g.
(2) alpha-D-Galactose <=> alpha-D-Galactose 1-phosphate. ATP + alpha-D-Galactose <=> ADP + alpha-D-Galactose 1-phosphate (R01092, EC 2.7.1.6). Catalysed by galactokinase: KLTH0A01936g.
(3) alpha-D-Galactose 1-phosphate + UDP-glucose <=> UDP-alpha-D-galactose + D-Glucose 1-phosphate. UDP-glucose + alpha-D-Galactose 1-phosphate <=> D-Glucose 1-phosphate + UDP-alpha-D-galactose (R00955, EC 2.7.7.12). Catalysed by UDPglucose--hexose-1-phosphate uridylyltransferase: KLTH0A01980g.
(4) UDP-alpha-D-galactose <=> UDP-glucose. UDP-glucose <=> UDP-alpha-D-galactose (R00291, EC 5.1.3.2). Catalysed by UDP-glucose 4-epimerase: KLTH0A01958g.

Reaction sequence 38:
(1) 3-Methyl-2-oxobutanoic acid + Acetyl-CoA <=> alpha-Isopropylmalate. alpha-Isopropylmalate + CoA <=> Acetyl-CoA + 3-Methyl-2-oxobutanoic acid + H2O (R01213, EC 2.3.3.13). Catalysed by 2-isopropylmalate synthase: KLTH0D09152g.
(2) alpha-Isopropylmalate => (2R,3S)-3-Isopropylmalate. alpha-Isopropylmalate <=> 2-Isopropylmaleate + H2O (R03968, EC 4.2.1.33). Catalysed by 3-isopropylmalate dehydratase: KLTH0E07722g. Then: (2R,3S)-3-Isopropylmalate <=> 2-Isopropylmaleate + H2O (R04001, EC 4.2.1.33). Catalysed by 3-isopropylmalate dehydratase: KLTH0E07722g.
(3) (2R,3S)-3-Isopropylmalate <=> 4-Methyl-2-oxopentanoate. (2R,3S)-3-Isopropylmalate + NAD+ <=> (2S)-2-Isopropyl-3-oxosuccinate + NADH + H+ (R04426, EC 1.1.1.85). Catalysed by 3-isopropylmalate dehydrogenase: KLTH0H12188g. Then: 4-Methyl-2-oxopentanoate + CO2 <=> (2S)-2-Isopropyl-3-oxosuccinate (R01652). Non-enzymatic.

Reaction sequence 39:
(1) Acetyl-CoA <=> Malonyl-CoA. ATP + Acetyl-CoA + HCO3- <=> ADP + Orthophosphate + Malonyl-CoA (R00742, EC 6.4.1.2). Catalysed by acetyl-CoA carboxylase / biotin carboxylase 1: KLTH0A06050g.
(2) Malonyl-CoA <=> Malonyl-[acyl-carrier protein]. Malonyl-CoA + Acyl-carrier protein <=> CoA + Malonyl-[acyl-carrier protein] (R01626, EC 2.3.1.39, 2.3.1.86). Catalysed by [acyl-carrier-protein] S-malonyltransferase: KLTH0D10450g; fatty acid synthase subunit beta, fungi type: KLTH0D15070g.
(3) From the substrate of step 1: Acetyl-CoA <=> Acetyl-[acyl-carrier protein]. Acetyl-CoA + Acyl-carrier protein <=> CoA + Acetyl-[acyl-carrier protein] (R01624, EC 2.3.1.86). Catalysed by fatty acid synthase subunit beta, fungi type: KLTH0D15070g.
(4) Acetyl-[acyl-carrier protein] + Malonyl-[acyl-carrier protein] <=> Acetoacetyl-[acp]. Reaction R04355 (KLTH0G09526g, KLTH0H03190g, KLTH0A04334g), as in step 1 of reaction sequence 1.

Reaction sequence 40:
(1) Palmitoyl-CoA + L-Serine <=> 3-Dehydrosphinganine. Palmitoyl-CoA + L-Serine <=> 3-Dehydrosphinganine + CoA + CO2 (R01281, EC 2.3.1.50). Catalysed by serine palmitoyltransferase: KLTH0B09306g, KLTH0H07920g.
(2) 3-Dehydrosphinganine <=> Sphinganine. Sphinganine + NADP+ <=> 3-Dehydrosphinganine + NADPH + H+ (R02978, EC 1.1.1.102). Catalysed by 3-dehydrosphinganine reductase: KLTH0H10780g.
(3) Sphinganine <=> Dihydroceramide. Acyl-CoA + Sphinganine <=> CoA + Dihydroceramide (R06517, EC 2.3.1.297). Catalysed by very-long-chain ceramide synthase: KLTH0D06116g, KLTH0G10582g.
(4) Dihydroceramide <=> N-Acylsphingosine. Dihydroceramide + 2 Ferrocytochrome b5 + Oxygen + 2 H+ <=> N-Acylsphingosine + 2 Ferricytochrome b5 + 2 H2O (R06519, EC 1.14.19.17). Catalysed by sphingolipid 4-desaturase/C4-monooxygenase: KLTH0C07282g.

Reaction sequence 41:
(1) D-Fructose 6-phosphate <=> D-Glucosamine 6-phosphate. L-Glutamine + D-Fructose 6-phosphate <=> L-Glutamate + D-Glucosamine 6-phosphate (R00768, EC 2.6.1.16). Catalysed by glutamine---fructose-6-phosphate transaminase (isomerizing): KLTH0D05522g.
(2) D-Glucosamine 6-phosphate <=> N-Acetyl-D-glucosamine 6-phosphate. Acetyl-CoA + D-Glucosamine 6-phosphate <=> CoA + N-Acetyl-D-glucosamine 6-phosphate (R02058, EC 2.3.1.4). Catalysed by glucosamine-phosphate N-acetyltransferase: KLTH0A02948g.
(3) N-Acetyl-D-glucosamine 6-phosphate <=> N-Acetyl-alpha-D-glucosamine 1-phosphate (R08193, EC 5.4.2.3). Catalysed by phosphoacetylglucosamine mutase: KLTH0C11506g.
(4) N-Acetyl-alpha-D-glucosamine 1-phosphate <=> UDP-N-acetyl-alpha-D-glucosamine. UTP + N-Acetyl-alpha-D-glucosamine 1-phosphate <=> Diphosphate + UDP-N-acetyl-alpha-D-glucosamine (R00416, EC 2.7.7.23). Catalysed by UDP-N-acetylglucosamine/UDP-N-acetylgalactosamine diphosphorylase: KLTH0F09900g.

Reaction sequence 42:
(1) L-Ornithine <=> L-Glutamate 5-semialdehyde. L-Ornithine + 2-Oxoglutarate <=> L-Glutamate 5-semialdehyde + L-Glutamate (R00667, EC 2.6.1.13). Catalysed by ornithine--oxo-acid transaminase: KLTH0B00220g, KLTH0D16038g.
(2) L-Glutamate 5-semialdehyde <=> (S)-1-Pyrroline-5-carboxylate. L-Glutamate 5-semialdehyde <=> (S)-1-Pyrroline-5-carboxylate + H2O (R03314). Non-enzymatic.
(3) (S)-1-Pyrroline-5-carboxylate <=> L-Proline. L-Proline + NAD+ <=> (S)-1-Pyrroline-5-carboxylate + NADH + H+ (R01248, EC 1.5.1.2). Catalysed by pyrroline-5-carboxylate reductase: KLTH0F18282g. Alternatively: L-Proline + NADP+ <=> (S)-1-Pyrroline-5-carboxylate + NADPH + H+ (R01251, EC 1.5.1.2). Catalysed by pyrroline-5-carboxylate reductase: KLTH0F18282g.
(4) L-Proline <=> (S)-1-Pyrroline-5-carboxylate. L-Proline + Quinone <=> (S)-1-Pyrroline-5-carboxylate + Hydroquinone (R01253, EC 1.5.5.2). Catalysed by proline dehydrogenase: KLTH0G11616g.

Reaction sequence 43:
(1) 3-Phospho-D-glycerate <=> 3-Phosphonooxypyruvate. 3-Phospho-D-glycerate + NAD+ <=> 3-Phosphonooxypyruvate + NADH + H+ (R01513, EC 1.1.1.95). Catalysed by D-3-phosphoglycerate dehydrogenase / 2-oxoglutarate reductase: KLTH0A05038g.
(2) 3-Phosphonooxypyruvate <=> O-Phospho-L-serine. O-Phospho-L-serine + 2-Oxoglutarate <=> 3-Phosphonooxypyruvate + L-Glutamate (R04173, EC 2.6.1.52). Catalysed by phosphoserine aminotransferase: KLTH0G14982g.
(3) O-Phospho-L-serine <=> L-Serine. O-Phospho-L-serine + H2O <=> L-Serine + Orthophosphate (R00582, EC 3.1.3.3). Catalysed by phosphoserine phosphatase: KLTH0B01298g.

Reaction sequence 44:
(1) Chorismate <=> Prephenate (R01715, EC 5.4.99.5). Catalysed by chorismate mutase: KLTH0E15246g.
(2) Prephenate <=> Phenylpyruvate. Prephenate <=> Phenylpyruvate + H2O + CO2 (R01373, EC 4.2.1.51). Catalysed by prephenate dehydratase: KLTH0F19206g.
(3) Phenylpyruvate <=> L-Phenylalanine. L-Phenylalanine + 2-Oxoglutarate <=> Phenylpyruvate + L-Glutamate (R00694, EC 2.6.1.1, 2.6.1.5, 2.6.1.57, 2.6.1.9). Catalysed by histidinol-phosphate aminotransferase: KLTH0G09614g; aromatic amino acid aminotransferase I / 2-aminoadipate transaminase: KLTH0E07678g, KLTH0G02002g; aromatic amino acid aminotransferase II: KLTH0B06270g; aspartate aminotransferase, cytoplasmic: KLTH0D04224g; aspartate aminotransferase, mitochondrial: KLTH0D05478g.

Reaction sequence 45:
(1) Chorismate <=> Prephenate. Reaction R01715 (KLTH0E15246g), as in step 1 of reaction sequence 44.
(2) Prephenate <=> 3-(4-Hydroxyphenyl)pyruvate. Prephenate + NADP+ <=> 3-(4-Hydroxyphenyl)pyruvate + CO2 + NADPH + H+ (R01730, EC 1.3.1.13). Catalysed by prephenate dehydrogenase (NADP+): KLTH0E13794g.
(3) 3-(4-Hydroxyphenyl)pyruvate <=> L-Tyrosine. L-Tyrosine + 2-Oxoglutarate <=> 3-(4-Hydroxyphenyl)pyruvate + L-Glutamate (R00734, EC 2.6.1.1, 2.6.1.5, 2.6.1.57, 2.6.1.9). Catalysed by histidinol-phosphate aminotransferase: KLTH0G09614g; aromatic amino acid aminotransferase I / 2-aminoadipate transaminase: KLTH0E07678g, KLTH0G02002g; aromatic amino acid aminotransferase II: KLTH0B06270g; aspartate aminotransferase, cytoplasmic: KLTH0D04224g; aspartate aminotransferase, mitochondrial: KLTH0D05478g.

Reaction sequence 46:
(1) Dimethylallyl diphosphate + Isopentenyl diphosphate <=> Geranyl diphosphate. Dimethylallyl diphosphate + Isopentenyl diphosphate <=> Diphosphate + Geranyl diphosphate (R01658, EC 2.5.1.1). Catalysed by farnesyl diphosphate synthase: KLTH0F04642g; geranylgeranyl diphosphate synthase, type III: KLTH0E12430g.
(2) Geranyl diphosphate + Isopentenyl diphosphate <=> trans,trans-Farnesyl diphosphate. Geranyl diphosphate + Isopentenyl diphosphate <=> Diphosphate + trans,trans-Farnesyl diphosphate (R02003, EC 2.5.1.10). Catalysed by farnesyl diphosphate synthase: KLTH0F04642g; geranylgeranyl diphosphate synthase, type III: KLTH0E12430g.
(3) trans,trans-Farnesyl diphosphate + Isopentenyl diphosphate <=> Geranylgeranyl diphosphate. trans,trans-Farnesyl diphosphate + Isopentenyl diphosphate <=> Diphosphate + Geranylgeranyl diphosphate (R02061, EC 2.5.1.29). Catalysed by geranylgeranyl diphosphate synthase, type III: KLTH0E12430g.

Reaction sequence 47:
(1) L-Glutamate <=> L-Glutamyl 5-phosphate. ATP + L-Glutamate <=> ADP + L-Glutamyl 5-phosphate (R00239, EC 2.7.2.11). Catalysed by glutamate 5-kinase: KLTH0G06006g.
(2) L-Glutamyl 5-phosphate <=> L-Glutamate 5-semialdehyde. L-Glutamate 5-semialdehyde + Orthophosphate + NADP+ <=> L-Glutamyl 5-phosphate + NADPH + H+ (R03313, EC 1.2.1.41). Catalysed by glutamate-5-semialdehyde dehydrogenase: KLTH0D02134g.
(3) L-Glutamate 5-semialdehyde <=> (S)-1-Pyrroline-5-carboxylate. L-Glutamate 5-semialdehyde <=> (S)-1-Pyrroline-5-carboxylate + H2O (R03314). Non-enzymatic.
(4) (S)-1-Pyrroline-5-carboxylate <=> L-Proline. Reaction R01251 (KLTH0F18282g), as in step 3 of reaction sequence 42.

Reaction sequence 48:
(1) Triacylglycerol <=> 1,2-Diacyl-sn-glycerol. Triacylglycerol + H2O <=> 1,2-Diacyl-sn-glycerol + Fatty acid (R02250, EC 3.1.1.3). Catalysed by triacylglycerol lipase: KLTH0F02816g; TAG lipase / steryl ester hydrolase / phospholipase A2 / LPA acyltransferase: KLTH0F18172g; TAG lipase / lysophosphatidylethanolamine acyltransferase: KLTH0B09526g; lipase ATG15: KLTH0A06622g.
(2) 1,2-Diacyl-sn-glycerol <=> 1-Acylglycerol. 1,2-Diacyl-sn-glycerol + H2O <=> 1-Acylglycerol + Fatty acid (R02687, EC 3.1.1.3). Catalysed by triacylglycerol lipase: KLTH0F02816g; TAG lipase / steryl ester hydrolase / phospholipase A2 / LPA acyltransferase: KLTH0F18172g; TAG lipase / lysophosphatidylethanolamine acyltransferase: KLTH0B09526g; lipase ATG15: KLTH0A06622g.
(3) 1-Acylglycerol <=> Glycerol. 1-Acylglycerol + H2O <=> Glycerol + Fatty acid (R01351, EC 3.1.1.23). Catalysed by acylglycerol lipase: KLTH0D05742g; acylglycerol lipase: KLTH0D11374g.

The pathway described above: Metabolic pathways - Lachancea thermotolerans
KEGG pathway lth01100
